Transport, Outer Membrane Porin in Escherichia coli (genome 562.55235) (part 2 of 2)
Subsystem of BiGGr 562_55235, a genome-scale metabolic model of Escherichia coli (genome 562.55235). It holds 268 reactions and 8 genes.
The model file names no subsystems; reactions are grouped by the subsystem or pathway that their identifiers have in BiGG, VMH, KEGG or MetaCyc, so a group may be only a fragment of its pathway.

- N-acetyl-D-glucosamine [extracellular space] <=> N-acetyl-D-glucosamine [periplasm]. N-Acetyl-D-glucosamine transport via diffusion (extracellular to periplasm), encoded by LEGNKFKD_03496 or LEGNKFKD_02739 or LEGNKFKD_02296 or LEGNKFKD_01471.
- L-methionine [extracellular space] <=> L-methionine [periplasm]. L-methionine transport via diffusion (extracellular to periplasm), encoded by LEGNKFKD_03496 or LEGNKFKD_02739 or LEGNKFKD_02296 or LEGNKFKD_01471.
- D-mannitol [extracellular space] <=> D-mannitol [periplasm]. mannitol transport via diffusion (extracellular to periplasm), encoded by LEGNKFKD_02296 or LEGNKFKD_01471 or LEGNKFKD_03496 or LEGNKFKD_02739.
- D-glucopyranose 6-phosphate(2-) [extracellular space] <=> D-glucopyranose 6-phosphate(2-) [periplasm]. glucose 6-phosphate transport via diffusion (extracellular to periplasm), encoded by LEGNKFKD_03496 or LEGNKFKD_02739 or LEGNKFKD_02296 or LEGNKFKD_01471.
- sodium(1+) [extracellular space] <=> sodium(1+) [periplasm]. sodium transport via diffusion (extracellular to periplasm), encoded by LEGNKFKD_03496 or LEGNKFKD_02739 or LEGNKFKD_02296 or LEGNKFKD_01471.
- molybdate [extracellular space] <=> molybdate [periplasm]. molybdate transport via diffusion (extracellular to periplasm), encoded by LEGNKFKD_03496 or LEGNKFKD_02739 or LEGNKFKD_02296 or LEGNKFKD_01471.
- nickel(2+) [extracellular space] <=> nickel(2+) [periplasm]. nickel transport via diffusion (extracellular to periplasm), encoded by LEGNKFKD_03496 or LEGNKFKD_02739 or LEGNKFKD_02296 or LEGNKFKD_01471.
- nicotinate [extracellular space] <=> nicotinate [periplasm]. Nicotinic acid transport via diffusion (extracellular to periplasm), encoded by LEGNKFKD_03496 or LEGNKFKD_02739 or LEGNKFKD_02296 or LEGNKFKD_01471.
- ammonium [extracellular space] <=> ammonium [periplasm]. ammonia transport via diffusion (extracellular to periplasm), encoded by LEGNKFKD_02296 or LEGNKFKD_01471 or LEGNKFKD_03496 or LEGNKFKD_02739.
- hydrogen peroxide [extracellular space] <=> hydrogen peroxide [periplasm]. hydrogen peroxide transport via diffusion (external), encoded by LEGNKFKD_03496 or LEGNKFKD_02739 or LEGNKFKD_02296 or LEGNKFKD_01471.
- adenine [extracellular space] <=> adenine [periplasm]. adenine transport via diffusion (extracellular to periplasm), encoded by LEGNKFKD_03496 or LEGNKFKD_02739 or LEGNKFKD_02296 or LEGNKFKD_01471.
- arsenite(3-) [extracellular space] <=> arsenite(3-) [periplasm]. arsenite transport via diffusion (extracellular to periplasm), encoded by LEGNKFKD_03496 or LEGNKFKD_02739 or LEGNKFKD_02296 or LEGNKFKD_01471.
- agmatinium(2+) [extracellular space] <=> agmatinium(2+) [periplasm]. agmatine transport via diffusion (extracellular to periplasm), encoded by LEGNKFKD_03496 or LEGNKFKD_02739 or LEGNKFKD_02296 or LEGNKFKD_01471.
- L-alanine [extracellular space] <=> L-alanine [periplasm]. L-alanine transport via diffusion (extracellular to periplasm), encoded by LEGNKFKD_03496 or LEGNKFKD_02296 or LEGNKFKD_01471 or LEGNKFKD_02739.
- beta-alanine [extracellular space] <=> beta-alanine [periplasm]. beta-alanine transport via diffusion (extracellular to periplasm), encoded by LEGNKFKD_03496 or LEGNKFKD_02739 or LEGNKFKD_02296 or LEGNKFKD_01471.
- D-alanine [extracellular space] <=> D-alanine [periplasm]. D-Alanine transport via diffusion (extracellular to periplasm), encoded by LEGNKFKD_03496 or LEGNKFKD_02739 or LEGNKFKD_02296 or LEGNKFKD_01471.
- 2-(alpha-D-mannosyl)-D-glycerate [extracellular space] <=> 2-(alpha-D-mannosyl)-D-glycerate [periplasm]. 2-O-alpha-mannosyl-D-glycerate transport via diffusion (extracellular to periplasm), encoded by LEGNKFKD_03496 or LEGNKFKD_02739 or LEGNKFKD_02296 or LEGNKFKD_01471.
- adenosine 5'-monophosphate(2-) [extracellular space] <=> adenosine 5'-monophosphate(2-) [periplasm]. AMP transport via diffusion (extracellular to periplasm), encoded by LEGNKFKD_01471 or LEGNKFKD_03496 or LEGNKFKD_02739 or LEGNKFKD_02296.
- D-fructofuranuronate [extracellular space] <=> D-fructofuranuronate [periplasm]. D-fructuronate transport via diffusion (extracellular), encoded by LEGNKFKD_03496 or LEGNKFKD_02739 or LEGNKFKD_02296 or LEGNKFKD_01471.
- aldehydo-L-arabinose [extracellular space] <=> aldehydo-L-arabinose [periplasm]. L-arabinose transport via diffusion (extracellular to periplasm), encoded by LEGNKFKD_03496 or LEGNKFKD_02739 or LEGNKFKD_02296 or LEGNKFKD_01471.
- L-argininium(1+) [extracellular space] <=> L-argininium(1+) [periplasm]. L-arginine transport via diffusion (extracellular to periplasm), encoded by LEGNKFKD_03496 or LEGNKFKD_02739 or LEGNKFKD_02296 or LEGNKFKD_01471.
- L-ascorbic acid [extracellular space] <=> L-ascorbic acid [periplasm]. L-ascorbate transport via diffusion (extracellular to periplasm), encoded by LEGNKFKD_03496 or LEGNKFKD_02739 or LEGNKFKD_02296 or LEGNKFKD_01471.
- D-glycerate [extracellular space] <=> D-glycerate [periplasm]. D-glycerate transport via diffusion (extracellular to periplasm), encoded by LEGNKFKD_03496 or LEGNKFKD_02739 or LEGNKFKD_02296 or LEGNKFKD_01471.
- butyrate [extracellular space] <=> butyrate [periplasm]. Butyrate transport via diffusion (extracellular to periplasm), encoded by LEGNKFKD_03496 or LEGNKFKD_02739 or LEGNKFKD_02296 or LEGNKFKD_01471.
- choline [extracellular space] <=> choline [periplasm]. choline transport via diffusion (extracellular to periplasm), encoded by LEGNKFKD_03496 or LEGNKFKD_02739 or LEGNKFKD_02296 or LEGNKFKD_01471.
- S-methyl-L-methionine [extracellular space] <=> S-methyl-L-methionine [periplasm]. S-methyl-L-methionine transport via diffusion (extracellular to periplasm), encoded by LEGNKFKD_03496 or LEGNKFKD_02739 or LEGNKFKD_02296 or LEGNKFKD_01471.
- iron(3+) [extracellular space] <=> iron(3+) [periplasm]. iron (III) transport via diffusion (extracellular to periplasm), encoded by LEGNKFKD_03496 or LEGNKFKD_02739 or LEGNKFKD_02296 or LEGNKFKD_01471.
- magnesium(2+) [extracellular space] <=> magnesium(2+) [periplasm]. magnesium (Mg+2) transport via diffusion (extracellular to periplasm), encoded by LEGNKFKD_03496 or LEGNKFKD_02739 or LEGNKFKD_02296 or LEGNKFKD_01471.
- zinc(2+) [extracellular space] <=> zinc(2+) [periplasm]. zinc (Zn+2) transport via diffusion (extracellular to periplasm), encoded by LEGNKFKD_03496 or LEGNKFKD_02739 or LEGNKFKD_02296 or LEGNKFKD_01471.
- cadmium(2+) [extracellular space] <=> cadmium(2+) [periplasm]. cadmium (Cd+2) transport via diffusion (extracellular to periplasm), encoded by LEGNKFKD_03496 or LEGNKFKD_02739 or LEGNKFKD_02296 or LEGNKFKD_01471.
- CO2 [extracellular space] <=> CO2 [periplasm]. CO2 transport via diffusion (extracellular to periplasm), encoded by LEGNKFKD_03496 or LEGNKFKD_02739 or LEGNKFKD_02296 or LEGNKFKD_01471.
- (R)-carnitine [extracellular space] <=> (R)-carnitine [periplasm]. L-carnitine transport via diffusion (extracellular to periplasm), encoded by LEGNKFKD_03496 or LEGNKFKD_02739 or LEGNKFKD_02296 or LEGNKFKD_01471.
- cobalt(2+) [extracellular space] <=> cobalt(2+) [periplasm]. cobalt (Co+2) transport via diffusion (extracellular to periplasm), encoded by LEGNKFKD_03496 or LEGNKFKD_02739 or LEGNKFKD_02296 or LEGNKFKD_01471.
- 2'-deoxyinosine [extracellular space] <=> 2'-deoxyinosine [periplasm]. deoxyinosine transport via diffusion (extracellular to periplasm), encoded by LEGNKFKD_03496 or LEGNKFKD_02739 or LEGNKFKD_02296 or LEGNKFKD_01471.
- 2'-deoxyinosine 5'-phosphate(2-) [extracellular space] <=> 2'-deoxyinosine 5'-phosphate(2-) [periplasm]. dIMP transport via diffusion (extracellular to periplasm), encoded by LEGNKFKD_03496 or LEGNKFKD_02739 or LEGNKFKD_02296 or LEGNKFKD_01471.
- dimethyl sulfide [extracellular space] <=> dimethyl sulfide [periplasm]. Dimethyl sulfide transport via diffusion (extracellular to periplasm), encoded by LEGNKFKD_03496 or LEGNKFKD_02739 or LEGNKFKD_02296 or LEGNKFKD_01471.
- cytosine [extracellular space] <=> cytosine [periplasm]. cytosine transport via diffusion (extracellular to periplasm), encoded by LEGNKFKD_03496 or LEGNKFKD_02739 or LEGNKFKD_02296 or LEGNKFKD_01471.
- cyanate [extracellular space] <=> cyanate [periplasm]. Cyanate transport via diffusion (extracellular to periplasm), encoded by LEGNKFKD_01471 or LEGNKFKD_03496 or LEGNKFKD_02739 or LEGNKFKD_02296.
- mercury(2+) [extracellular space] <=> mercury(2+) [periplasm]. mercury (Hg+2) transport via diffusion (extracellular to periplasm), encoded by LEGNKFKD_03496 or LEGNKFKD_02739 or LEGNKFKD_02296 or LEGNKFKD_01471.
- xanthosine [extracellular space] <=> xanthosine [periplasm]. xanthosine transport via diffusion (extracellular to periplasm), encoded by LEGNKFKD_03496 or LEGNKFKD_02739 or LEGNKFKD_02296 or LEGNKFKD_01471.
- L-cysteine zwitterion [extracellular space] <=> L-cysteine zwitterion [periplasm]. L-cysteine transport via diffusion (extracellular to periplasm), encoded by LEGNKFKD_03496 or LEGNKFKD_02739 or LEGNKFKD_02296 or LEGNKFKD_01471.
- cytidine [extracellular space] <=> cytidine [periplasm]. cytidine transport via diffusion (extracellular to periplasm), encoded by LEGNKFKD_03496 or LEGNKFKD_02739 or LEGNKFKD_02296 or LEGNKFKD_01471.
- dihydroxyacetone [extracellular space] <=> dihydroxyacetone [periplasm]. Dihydroxyacetone transport via diffusion (extracellular to periplasm), encoded by LEGNKFKD_03496 or LEGNKFKD_02739 or LEGNKFKD_02296 or LEGNKFKD_01471.
- ethanol [extracellular space] <=> ethanol [periplasm]. ethanol transport via diffusion (extracellular to periplasm), encoded by LEGNKFKD_03496 or LEGNKFKD_02739 or LEGNKFKD_02296 or LEGNKFKD_01471.
- decanoate [extracellular space] <=> decanoate [periplasm]. Decanoate transport via diffusion (extracellular to periplasm), encoded by LEGNKFKD_03496 or LEGNKFKD_02739 or LEGNKFKD_02296 or LEGNKFKD_01471.
- acetoacetate [extracellular space] <=> acetoacetate [periplasm]. acetoacetate transport via diffusion (extracellular to periplasm), encoded by LEGNKFKD_03496 or LEGNKFKD_02739 or LEGNKFKD_02296 or LEGNKFKD_01471.
- 2'-deoxyguanosine [extracellular space] <=> 2'-deoxyguanosine [periplasm]. deoxyguanosine transport via diffusion (extracellular to periplasm), encoded by LEGNKFKD_03496 or LEGNKFKD_02739 or LEGNKFKD_02296 or LEGNKFKD_01471.
- hydrogen sulfide [extracellular space] <=> hydrogen sulfide [periplasm]. h2s transport via diffusion (extracellular to periplasm), encoded by LEGNKFKD_02296 or LEGNKFKD_01471 or LEGNKFKD_03496 or LEGNKFKD_02739.
- tyraminium [extracellular space] <=> tyraminium [periplasm]. tyramine transport via diffusion (extracellular to periplasm), encoded by LEGNKFKD_03496 or LEGNKFKD_02739 or LEGNKFKD_02296 or LEGNKFKD_01471.
- cytidine 5'-monophosphate(2-) [extracellular space] <=> cytidine 5'-monophosphate(2-) [periplasm]. CMP transport via diffusion (extracellular to periplasm), encoded by LEGNKFKD_03496 or LEGNKFKD_02739 or LEGNKFKD_02296 or LEGNKFKD_01471.
- dUMP(2-) [extracellular space] <=> dUMP(2-) [periplasm]. dUMP transport via diffusion (extracellular to periplasm), encoded by LEGNKFKD_03496 or LEGNKFKD_02739 or LEGNKFKD_02296 or LEGNKFKD_01471.
- 5'-xanthylate(2-) [extracellular space] <=> 5'-xanthylate(2-) [periplasm]. XMP transport via diffusion (extracellular to periplasm), encoded by LEGNKFKD_03496 or LEGNKFKD_02739 or LEGNKFKD_02296 or LEGNKFKD_01471.
- formaldehyde [extracellular space] <=> formaldehyde [periplasm]. formaldehyde transport via diffusion (extracellular to periplasm), encoded by LEGNKFKD_03496 or LEGNKFKD_02739 or LEGNKFKD_02296 or LEGNKFKD_01471.
- copper(2+) [extracellular space] <=> copper(2+) [periplasm]. copper (Cu+2) transport via diffusion (extracellular to periplasm), encoded by LEGNKFKD_02296 or LEGNKFKD_01471 or LEGNKFKD_03496 or LEGNKFKD_02739.
- chloride [extracellular space] <=> chloride [periplasm]. chloride (Cl-1) transport via diffusion (extracellular to periplasm), encoded by LEGNKFKD_03496 or LEGNKFKD_02739 or LEGNKFKD_02296 or LEGNKFKD_01471.
- D-cysteine zwitterion [extracellular space] <=> D-cysteine zwitterion [periplasm]. D-cysteine transport via diffusion (extracellular to periplasm), encoded by LEGNKFKD_03496 or LEGNKFKD_02739 or LEGNKFKD_02296 or LEGNKFKD_01471.
- guanosine 5'-monophosphate(2-) [extracellular space] <=> guanosine 5'-monophosphate(2-) [periplasm]. GMP transport via diffusion (extracellular to periplasm), encoded by LEGNKFKD_01471 or LEGNKFKD_03496 or LEGNKFKD_02739 or LEGNKFKD_02296.
- IMP(2-) [extracellular space] <=> IMP(2-) [periplasm]. IMP transport via diffusion (extracellular to periplasm), encoded by LEGNKFKD_03496 or LEGNKFKD_02739 or LEGNKFKD_02296 or LEGNKFKD_01471.
- 1-(sn-glycero-3-O-phosphonato)-1D-myo-inositol [extracellular space] <=> 1-(sn-glycero-3-O-phosphonato)-1D-myo-inositol [periplasm]. glycero-3-phospho-1-inositol transport via diffusion (extracellular to periplasm), encoded by LEGNKFKD_03496 or LEGNKFKD_02739 or LEGNKFKD_02296 or LEGNKFKD_01471.
- sn-glycero-3-phosphoglycerol(1-) [extracellular space] <=> sn-glycero-3-phosphoglycerol(1-) [periplasm]. glycerophoglycerol transport via diffusion (extracellular to periplasm), encoded by LEGNKFKD_03496 or LEGNKFKD_02739 or LEGNKFKD_02296 or LEGNKFKD_01471.
- glycerophosphatidylethanolamine [extracellular space] <=> glycerophosphatidylethanolamine [periplasm]. glycero-3-phosphoethanolamine transport via diffusion (extracellular to periplasm), encoded by LEGNKFKD_02739 or LEGNKFKD_02296 or LEGNKFKD_01471 or LEGNKFKD_03496.
- choline alfoscerate [extracellular space] <=> choline alfoscerate [periplasm]. glycero-3-phosphocholine transport via diffusion (extracellular to periplasm), encoded by LEGNKFKD_03496 or LEGNKFKD_02739 or LEGNKFKD_02296 or LEGNKFKD_01471.
- uridine 5'-monophosphate(2-) [extracellular space] <=> uridine 5'-monophosphate(2-) [periplasm]. UMP transport via diffusion (extracellular to periplasm), encoded by LEGNKFKD_02739 or LEGNKFKD_02296 or LEGNKFKD_01471 or LEGNKFKD_03496.
- D-glucopyranose 1-phosphate(2-) [extracellular space] <=> D-glucopyranose 1-phosphate(2-) [periplasm]. D-glucose 1-phosphate transport via diffusion, encoded by LEGNKFKD_03496 or LEGNKFKD_02739 or LEGNKFKD_02296 or LEGNKFKD_01471.
- shikimate [extracellular space] <=> shikimate [periplasm]. shikimate transport via diffusion (extracellular to periplasm), encoded by LEGNKFKD_03496 or LEGNKFKD_02739 or LEGNKFKD_02296 or LEGNKFKD_01471.
- manganese(2+) [extracellular space] <=> manganese(2+) [periplasm]. Manganese (Mn+2) transport via diffusion (extracellular to periplasm), encoded by LEGNKFKD_03496 or LEGNKFKD_02739 or LEGNKFKD_02296 or LEGNKFKD_01471.
- alpha-D-galactose 1-phosphate(2-) [extracellular space] <=> alpha-D-galactose 1-phosphate(2-) [periplasm]. D-galactose 1-phosphate transport via diffusion (extracellular to periplasm), encoded by LEGNKFKD_03496 or LEGNKFKD_02739 or LEGNKFKD_02296 or LEGNKFKD_01471.
- superoxide [extracellular space] <=> superoxide [periplasm]. superoxide anion transport via diffusion (extracellular to periplasm), encoded by LEGNKFKD_02296 or LEGNKFKD_01471 or LEGNKFKD_03496 or LEGNKFKD_02739.
- L-homoserine [extracellular space] <=> L-homoserine [periplasm]. L-homoserine transport via diffusion (extracellular to periplasm), encoded by LEGNKFKD_03496 or LEGNKFKD_02739 or LEGNKFKD_02296 or LEGNKFKD_01471.
- sulfur dioxide [extracellular space] <=> sulfur dioxide [periplasm]. SO2 transport via diffusion (extracellular to periplasm), encoded by LEGNKFKD_03496 or LEGNKFKD_02739 or LEGNKFKD_02296 or LEGNKFKD_01471.
- 2'-deoxyadenosine 5'-monophosphate(2-) [extracellular space] <=> 2'-deoxyadenosine 5'-monophosphate(2-) [periplasm]. dAMP transport via diffusion (extracellular to periplasm), encoded by LEGNKFKD_03496 or LEGNKFKD_02739 or LEGNKFKD_02296 or LEGNKFKD_01471.
- 2'-deoxycytosine 5'-monophosphate(2-) [extracellular space] <=> 2'-deoxycytosine 5'-monophosphate(2-) [periplasm]. dCMP transport via diffusion (extracellular to periplasm), encoded by LEGNKFKD_03496 or LEGNKFKD_02739 or LEGNKFKD_02296 or LEGNKFKD_01471.
- 2'-deoxyguanosine 5'-monophosphate(2-) [extracellular space] <=> 2'-deoxyguanosine 5'-monophosphate(2-) [periplasm]. dGMP transport via diffusion (extracellular to periplasm), encoded by LEGNKFKD_03496 or LEGNKFKD_02739 or LEGNKFKD_02296 or LEGNKFKD_01471.
- dTMP(2-) [extracellular space] <=> dTMP(2-) [periplasm]. dTMP transport via diffusion (extracellular to periplasm), encoded by LEGNKFKD_03496 or LEGNKFKD_02739 or LEGNKFKD_02296 or LEGNKFKD_01471.
- O-acetyl-L-serine [extracellular space] <=> O-acetyl-L-serine [periplasm]. O-Acetyl-L-serine transport via diffusion (extracellular to periplasm), encoded by LEGNKFKD_02296 or LEGNKFKD_01471 or LEGNKFKD_03496 or LEGNKFKD_02739.
- D-alanyl-D-alanine zwitterion [extracellular space] <=> D-alanyl-D-alanine zwitterion [periplasm]. D-alanyl-D-alanine (DalaDala) transport via diffusion (extracellular to periplasm), encoded by LEGNKFKD_03496 or LEGNKFKD_02739 or LEGNKFKD_02296 or LEGNKFKD_01471.
- (S)-malate(2-) [extracellular space] <=> (S)-malate(2-) [periplasm]. Malate transport via diffusion (extracellular to periplasm), encoded by LEGNKFKD_03496 or LEGNKFKD_02739 or LEGNKFKD_02296 or LEGNKFKD_01471.
- nitrate [extracellular space] <=> nitrate [periplasm]. nitrate transport via diffusion (extracellular to periplasm), encoded by LEGNKFKD_02296 or LEGNKFKD_03496 or LEGNKFKD_02739 or LEGNKFKD_01471.
- D-ribofuranose [extracellular space] <=> D-ribofuranose [periplasm]. ribose transport via diffusion (extracellular to periplasm), encoded by LEGNKFKD_03496 or LEGNKFKD_02739 or LEGNKFKD_02296 or LEGNKFKD_01471.
- thiamine(1+) [extracellular space] <=> thiamine(1+) [periplasm]. Thiamine transport via diffusion (extracellular to periplasm), encoded by LEGNKFKD_03496 or LEGNKFKD_02739 or LEGNKFKD_02296 or LEGNKFKD_01471.
- L-xylulose [extracellular space] <=> L-xylulose [periplasm]. L-xylulose transport via diffusion (extracellular to periplasm), encoded by LEGNKFKD_03496 or LEGNKFKD_02739 or LEGNKFKD_02296 or LEGNKFKD_01471.
- aldehydo-D-allose [extracellular space] <=> aldehydo-D-allose [periplasm]. Allose transport via diffusion (extracellular to periplasm), encoded by LEGNKFKD_02739 or LEGNKFKD_03496 or LEGNKFKD_02296 or LEGNKFKD_01471.
- 3,4-dihydroxyphenylacetaldehyde [extracellular space] <=> 3,4-dihydroxyphenylacetaldehyde [periplasm]. dihydroxyphenylacetaldehyde transport via diffusion (extracellular to periplasm), encoded by LEGNKFKD_03496 or LEGNKFKD_02739 or LEGNKFKD_02296 or LEGNKFKD_01471.
- L-proline [extracellular space] <=> L-proline [periplasm]. L-proline transport via diffusion (extracellular to periplasm), encoded by LEGNKFKD_02296 or LEGNKFKD_01471 or LEGNKFKD_03496 or LEGNKFKD_02739.
- guanosine [extracellular space] <=> guanosine [periplasm]. guanosine transport via diffusion (extracellular to periplasm), encoded by LEGNKFKD_03496 or LEGNKFKD_02739 or LEGNKFKD_02296 or LEGNKFKD_01471.
- D-glucitol [extracellular space] <=> D-glucitol [periplasm]. D-sorbitol transport via diffusion (extracellular to periplasm), encoded by LEGNKFKD_03496 or LEGNKFKD_02739 or LEGNKFKD_02296 or LEGNKFKD_01471.
- formate [extracellular space] <=> formate [periplasm]. formate transport via diffusion (extracellular to periplasm), encoded by LEGNKFKD_03496 or LEGNKFKD_02739 or LEGNKFKD_02296 or LEGNKFKD_01471.
- 2-oxoglutarate(2-) [extracellular space] <=> 2-oxoglutarate(2-) [periplasm]. alpha-ketoglutarate transport via diffusion (extracellular to periplasm), encoded by LEGNKFKD_03496 or LEGNKFKD_02739 or LEGNKFKD_02296 or LEGNKFKD_01471.
- 1-(5-hydroxy-2-oxo-2,3-dihydroimidazol-4-yl)urea [extracellular space] <=> 1-(5-hydroxy-2-oxo-2,3-dihydroimidazol-4-yl)urea [periplasm]. allantoin transport via diffusion (extracellular to periplasm), encoded by LEGNKFKD_03496 or LEGNKFKD_02739 or LEGNKFKD_02296 or LEGNKFKD_01471.
- L-asparagine [extracellular space] <=> L-asparagine [periplasm]. L-asparagine transport via diffusion (extracellular to periplasm), encoded by LEGNKFKD_03496 or LEGNKFKD_02739 or LEGNKFKD_02296 or LEGNKFKD_01471.
- propanal [extracellular space] <=> propanal [periplasm]. propanal transport via diffusion (extracellular to periplasm), encoded by LEGNKFKD_03496 or LEGNKFKD_02739 or LEGNKFKD_02296 or LEGNKFKD_01471.
- calcium(2+) [extracellular space] <=> calcium(2+) [periplasm]. calcium (Ca+2) transport via diffusion (extracellular to periplasm) (EC 3.6.3.8), encoded by LEGNKFKD_03496 or LEGNKFKD_02739 or LEGNKFKD_02296 or LEGNKFKD_01471.
- copper(1+) [extracellular space] <=> copper(1+) [periplasm]. copper (Cu+1) transport via diffusion (extracellular to periplasm), encoded by LEGNKFKD_03496 or LEGNKFKD_02739 or LEGNKFKD_02296 or LEGNKFKD_01471.
- (R)-propane-1,2-diol [extracellular space] <=> (R)-propane-1,2-diol [periplasm]. (R)-Propane-1,2-diol transport via diffusion (extracellular to periplasm), encoded by LEGNKFKD_03496 or LEGNKFKD_02739 or LEGNKFKD_02296 or LEGNKFKD_01471.
- L-prolinylglycine zwitterion [extracellular space] <=> L-prolinylglycine zwitterion [periplasm]. L-Prolinylglycine transport via diffusion (extracellular to periplasm), encoded by LEGNKFKD_03496 or LEGNKFKD_02739 or LEGNKFKD_02296 or LEGNKFKD_01471.
- beta-D-fructofuranose 6-phosphate(2-) [extracellular space] <=> beta-D-fructofuranose 6-phosphate(2-) [periplasm]. fructose 6-phosphate transport via diffusion (extracellular to periplasm), encoded by LEGNKFKD_03496 or LEGNKFKD_02739 or LEGNKFKD_02296 or LEGNKFKD_01471.
- alpha-D-glucosamine 6-phosphate(1-) [extracellular space] <=> alpha-D-glucosamine 6-phosphate(1-) [periplasm]. D-glucosamine 6-phosphate transport via diffusion (extracellular to periplasm), encoded by LEGNKFKD_03496 or LEGNKFKD_02739 or LEGNKFKD_02296 or LEGNKFKD_01471.
- L-cysteinylglycine zwitterion [extracellular space] <=> L-cysteinylglycine zwitterion [periplasm]. L-Cysteinylglycine transport via diffusion (extracellular to periplasm), encoded by LEGNKFKD_03496 or LEGNKFKD_02739 or LEGNKFKD_02296 or LEGNKFKD_01471.
- glutathione disulfide(2-) [extracellular space] <=> glutathione disulfide(2-) [periplasm]. glutathione (ox) transport via diffusion (extracellular to periplasm), encoded by LEGNKFKD_03496 or LEGNKFKD_02739 or LEGNKFKD_02296 or LEGNKFKD_01471.
- glutathionate(1-) [extracellular space] <=> glutathionate(1-) [periplasm]. glutathione transport via diffusion (extracellular to periplasm), encoded by LEGNKFKD_03496 or LEGNKFKD_02739 or LEGNKFKD_02296 or LEGNKFKD_01471.
- L-galactonate [extracellular space] <=> L-galactonate [periplasm]. L-galactonate transport via diffusion (extracellular to periplasm), encoded by LEGNKFKD_01471 or LEGNKFKD_02296 or LEGNKFKD_02739 or LEGNKFKD_03496.
- (R)-malate(2-) [extracellular space] <=> (R)-malate(2-) [periplasm]. D-Malate transport via diffusion (extracellular to periplasm), encoded by LEGNKFKD_02296 or LEGNKFKD_01471 or LEGNKFKD_03496 or LEGNKFKD_02739.
- orotate [extracellular space] <=> orotate [periplasm]. Orotate transport via diffusion (extracellular to periplasm), encoded by LEGNKFKD_02296 or LEGNKFKD_02739 or LEGNKFKD_01471 or LEGNKFKD_03496.
- 5-dehydro-D-gluconate [extracellular space] <=> 5-dehydro-D-gluconate [periplasm]. 5-Dehydro-D-gluconate transport via diffusion (extracellular to periplasm), encoded by LEGNKFKD_02296 or LEGNKFKD_03496 or LEGNKFKD_02739 or LEGNKFKD_01471.
- tungstate [extracellular space] <=> tungstate [periplasm]. tungstate transport via diffusion (extracellular to periplasm), encoded by LEGNKFKD_02739 or LEGNKFKD_01471 or LEGNKFKD_02296 or LEGNKFKD_03496.
- S-methyl-5-thio-D-ribofuranose [extracellular space] <=> S-methyl-5-thio-D-ribofuranose [periplasm]. 5-Methylthio-D-ribose transport via proton diffusion (extracellular to periplasm), encoded by LEGNKFKD_02296 or LEGNKFKD_02739 or LEGNKFKD_01471 or LEGNKFKD_03496.
- propionate [extracellular space] <=> propionate [periplasm]. propionate transport via diffusion, encoded by LEGNKFKD_03496 or LEGNKFKD_02296 or LEGNKFKD_02739 or LEGNKFKD_01471.
- psicosyllysine(1+) [extracellular space] <=> psicosyllysine(1+) [periplasm]. psicoselysine transporter via diffusion (extracellular), encoded by LEGNKFKD_02739 or LEGNKFKD_01471 or LEGNKFKD_02296 or LEGNKFKD_03496.
- thymine [extracellular space] <=> thymine [periplasm]. thymine transport via diffusion (extracellular to periplasm), encoded by LEGNKFKD_03496 or LEGNKFKD_02296 or LEGNKFKD_01471 or LEGNKFKD_02739.
- L-alanyl-D-glutamate(1-) [extracellular space] <=> L-alanyl-D-glutamate(1-) [periplasm]. L-alanyl-D-glutamate transport via diffusion (extracellular to periplasm), encoded by LEGNKFKD_01471 or LEGNKFKD_02296 or LEGNKFKD_03496 or LEGNKFKD_02739.
- 3-hydroxypropionate [extracellular space] <=> 3-hydroxypropionate [periplasm]. 3-hydroxypropionate transport via diffusion (extracellular to periplasm), encoded by LEGNKFKD_02296 or LEGNKFKD_02739 or LEGNKFKD_01471 or LEGNKFKD_03496.
- minocycline zwitterion [extracellular space] <=> minocycline zwitterion [periplasm]. Minocycline transport via diffusion (extracellular to periplasm), encoded by LEGNKFKD_02296 or LEGNKFKD_03496 or LEGNKFKD_02739 or LEGNKFKD_01471.
- doxorubicin [extracellular space] <=> doxorubicin [periplasm]. Doxorubicin transport via diffusion (extracellular to periplasm), encoded by LEGNKFKD_02739 or LEGNKFKD_01471 or LEGNKFKD_02296 or LEGNKFKD_03496.
- selenate [extracellular space] <=> selenate [periplasm]. selenate transport via diffusion (extracellular to periplasm), encoded by LEGNKFKD_02296 or LEGNKFKD_02739 or LEGNKFKD_01471 or LEGNKFKD_03496.
- methanol [extracellular space] <=> methanol [periplasm]. Methanol transport via diffusion (extracellular to periplasm), encoded by LEGNKFKD_02739 or LEGNKFKD_02296 or LEGNKFKD_01471 or LEGNKFKD_03496.
- tetracycline zwitterion [extracellular space] <=> tetracycline zwitterion [periplasm]. Tetracycline transport via diffusion (extracellular to periplasm), encoded by LEGNKFKD_02739 or LEGNKFKD_03496 or LEGNKFKD_02296 or LEGNKFKD_01471.
- chloramphenicol [extracellular space] <=> chloramphenicol [periplasm]. Chloramphenicol transport via diffusion (extracellular to periplasm), encoded by LEGNKFKD_01471 or LEGNKFKD_02739 or LEGNKFKD_02296 or LEGNKFKD_03496.
- L-alanyl-L-glutamate(1-) [extracellular space] <=> L-alanyl-L-glutamate(1-) [periplasm]. L-alanyl-L-glutamate transport via diffusion (extracellular to periplasm), encoded by LEGNKFKD_02296 or LEGNKFKD_03496 or LEGNKFKD_02739 or LEGNKFKD_01471.
- selenite(2-) [extracellular space] <=> selenite(2-) [periplasm]. selenite transport via diffusion (extracellular to periplasm), encoded by LEGNKFKD_02296 or LEGNKFKD_02739 or LEGNKFKD_01471 or LEGNKFKD_03496.
- D-tartrate(2-) [extracellular space] <=> D-tartrate(2-) [periplasm]. D-tartrate transport via diffusion (extracellular to periplasm), encoded by LEGNKFKD_02296 or LEGNKFKD_01471 or LEGNKFKD_03496 or LEGNKFKD_02739.
- biotinate [extracellular space] <=> biotinate [periplasm]. Biotin transport via diffusion (extracellular to periplasm), encoded by LEGNKFKD_01471 or LEGNKFKD_02296 or LEGNKFKD_03496 or LEGNKFKD_02739.
- hydroquinone O-beta-D-glucopyranoside [extracellular space] => hydroquinone O-beta-D-glucopyranoside [periplasm]. arbutin transport via diffusion (extracellular to periplasm), encoded by LEGNKFKD_01471 or LEGNKFKD_02739 or LEGNKFKD_02296 or LEGNKFKD_03496.
- pyridoxal [extracellular space] <=> pyridoxal [periplasm]. pyridoxal transport via diffusion (extracellular), encoded by LEGNKFKD_01471 or LEGNKFKD_02739 or LEGNKFKD_02296 or LEGNKFKD_03496.
- pyridoxine [extracellular space] <=> pyridoxine [periplasm]. pyridoxine transport via diffusion (extracellular), encoded by LEGNKFKD_01471 or LEGNKFKD_02739 or LEGNKFKD_02296 or LEGNKFKD_03496.
- D-xylonate [extracellular space] <=> D-xylonate [periplasm]. D-xylonate transport via diffusion (extracellular), encoded by LEGNKFKD_02296 or LEGNKFKD_02739 or LEGNKFKD_01471.
- pyridoxaminium(1+) [extracellular space] <=> pyridoxaminium(1+) [periplasm]. pyridoxamine transport via diffusion (extracellular), encoded by LEGNKFKD_01471 or LEGNKFKD_02739 or LEGNKFKD_02296 or LEGNKFKD_03496.
- pseudouridine [extracellular space] <=> pseudouridine [periplasm]. Pseudouridine transport via diffusion (extracellular to periplasm), encoded by LEGNKFKD_02739 or LEGNKFKD_02296 or LEGNKFKD_01471 or LEGNKFKD_03496.
- N,N'-diacetylchitobiose [extracellular space] <=> N,N'-diacetylchitobiose [periplasm]. chitobiose transport via diffusion (extracellular to periplasm), encoded by LEGNKFKD_01471 or LEGNKFKD_02739 or LEGNKFKD_02296 or LEGNKFKD_03496 or LEGNKFKD_03064.
- (S)-carnitine [extracellular space] <=> (S)-carnitine [periplasm]. D-carnitine transport via diffusion (extracellular to periplasm), encoded by LEGNKFKD_02296 or LEGNKFKD_01471 or LEGNKFKD_03496 or LEGNKFKD_02739.
- cellobiose [extracellular space] <=> cellobiose [periplasm]. Cellobiose transport via diffusion (extracellular to periplasm), encoded by LEGNKFKD_03496 or LEGNKFKD_02296 or LEGNKFKD_02739 or LEGNKFKD_01471.
- 7H-purine-2,6,8-triol [extracellular space] <=> 7H-purine-2,6,8-triol [periplasm]. uric acid transport, encoded by LEGNKFKD_01471 or LEGNKFKD_03496 or LEGNKFKD_02739 or LEGNKFKD_02296.
- fluoride [periplasm] <=> fluoride [extracellular space]. Fluoride transport via diffusion, encoded by LEGNKFKD_03496 or LEGNKFKD_02739 or LEGNKFKD_01471 or LEGNKFKD_02296.
- L-cystine [extracellular space] <=> L-cystine [periplasm]. L cystine transport via diffusion extracellular to periplasm, encoded by LEGNKFKD_02739 or LEGNKFKD_03496 or LEGNKFKD_02296 or LEGNKFKD_01471.
- (-)-quinic acid [extracellular space] <=> (-)-quinic acid [periplasm]. Quinate transport via diffusion (extracellular to periplasm), encoded by LEGNKFKD_01471 or LEGNKFKD_02296 or LEGNKFKD_03496 or LEGNKFKD_02739.